Glycerolipid metabolism in Streptococcus suis (strain JS14)
Subsystem of Path2Models BMID000000142528, a genome-scale metabolic model of Streptococcus suis (strain JS14). It holds 12 reactions and 13 genes.
The model assigns no subsystems; reactions are grouped by the KEGG pathway of their KEGG reaction, so a group may be only a fragment of its pathway. Arrows are two-way because the pipeline did not curate directions.

reaction | equation | compartment | EC | gene rule | PMID
ATP:(R)-glycerate 3-phosphotransferase | H(+) + 3-phospho-D-glycerate + ADP <-> D-glycerate + ATP | intracellular | 2.7.1.31 | SSUJS14_1474 | -
UDPglucose:1,2-diacylglycerol 3-D-glucosyltransferase | H(+) + UDP + 3-D-Glucosyl-1,2-diacylglycerol <-> UDP-D-glucose(2-) + 1,2-diacyl-sn-glycerol | intracellular | 2.4.1.157 | SSUJS14_1330 | -
ATP:1,2-diacylglycerol 3-phosphotransferase | H(+) + a 1,2-diacylglycerol-3-phosphate + ADP <-> ATP + 1,2-diacyl-sn-glycerol | intracellular | 2.7.1.107 | SSUJS14_1373 | -
1,2-diacyl-sn-glycerol 3-phosphate phosphohydrolase | 1,2-diacyl-sn-glycerol + phosphate <-> a 1,2-diacylglycerol-3-phosphate + H2O | intracellular | 3.1.3.4, 3.1.3.81 | SSUJS14_1373 | -
acyl-CoA:1-acyl-sn-glycerol-3-phosphate 2-O-acyltransferase | a 1,2-diacylglycerol-3-phosphate + CoA <-> 1-acyl-sn-glycerol 3-phosphate + acyl-CoA | intracellular | 2.3.1.51 | SSUJS14_0742 | -
acyl-CoA:sn-glycerol-3-phosphate 1-O-acyltransferase | CoA + 1-acyl-sn-glycerol 3-phosphate <-> acyl-CoA + sn-glycerol 3-phosphate(2-) | intracellular | 2.3.1.15 | SSUJS14_0025 or SSUJS14_0846 | -
ATP:glycerol 3-phosphotransferase | H(+) + sn-glycerol 3-phosphate(2-) + ADP <-> ATP + alditol | intracellular | 2.7.1.30 | SSUJS14_0810 | -
glycerol:NAD+ 2-oxidoreductase | H(+) + NADH(2-) + glycerone <-> NAD(+) + alditol | intracellular | 1.1.1.1, 1.1.1.14, 1.1.1.287, 1.1.1.6, 1.1.99.22 | SSUJS14_0804 | -
glycerol:NADP+ 2-oxidoreductase (glycerone-forming) | H(+) + glycerone + NADPH <-> NADP(+) + alditol | intracellular | 1.1.1.-, 1.1.1.156 | SSUJS14_0804 | -
sn-glycerol-3-phosphate phosphohydrolase | H2O + sn-glycerol 3-phosphate(2-) <-> alditol + phosphate | intracellular | 3.1.3.21 | SSUJS14_0810 | -
ATP:glycerone phosphotransferase | H(+) + ADP + glycerone phosphate <-> ATP + glycerone | intracellular | 2.7.1.29 | SSUJS14_1913 or SSUJS14_1915 or SSUJS14_1916 | -
Digalactosyl-diacylglycerol galactohydrolase | 3-[alpha-D-galactosyl-(1->6)-beta-D-galactosyl]-1,2-diacyl-sn-glycerol + H2O <-> D-galactopyranose + 1,2-diacyl-3-beta-D-galactosyl-sn-glycerol | intracellular | 3.2.1.22 | SSUJS14_0169 or SSUJS14_1525 | -